Riboflavin metabolism in Limosilactobacillus reuteri
Subsystem of Lactobacillus reuteri strain LR0 (Tjmoutinho/Lactobacillus), a genome-scale metabolic model of Limosilactobacillus reuteri. It holds 8 reactions and 6 genes.
The model file names no subsystems; reactions are grouped by the subsystem or pathway that their identifiers have in BiGG, VMH, KEGG or MetaCyc, so a group may be only a fragment of its pathway.

- D-Ribulose5-phosphate -> Formate + H+ + 3-4-dihydroxy-2-butanone4-phosphate in the cytosol. D-ribulose 5-phosphate formate-lyase (L-3,4-dihydroxybutan-2-one 4-phosphate-forming) (EC 4.1.99.12), encoded by (1598_._311_._peg_._1824 or 1598_._311_._peg_._494) and 1598_._311_._peg_._1824.
- 4--1-D-Ribitylamino-5-aminouracil + 3-4-dihydroxy-2-butanone4-phosphate <-> 2 H2O + Phosphate + H+ + 6-7-Dimethyl-8--1-D-ribityllumazine in the cytosol. 5-amino-6-(D-ribitylamino)uracil butanedionetransferase (EC 2.5.1.78), encoded by 1598_._311_._peg_._1825.
- H+ + 2 6-7-Dimethyl-8--1-D-ribityllumazine -> Riboflavin + 4--1-D-Ribitylamino-5-aminouracil in the cytosol. 6,7-Dimethyl-8-(1-D-ribityl)lumazine:6,7-dimethyl-8-(1-D-ribityl)lumazine 2,3-butanediyltransferase (EC 2.5.1.9), encoded by 1598_._311_._peg_._1823.
- ATP + Riboflavin <-> ADP + FMN + H+ in the cytosol. ATP:riboflavin 5'-phosphotransferase (EC 2.7.1.26), encoded by 1598_._311_._peg_._245 and 1598_._311_._peg_._245.
- ATP + FMN -> PPi + FAD in the cytosol. ATP:FMN adenylyltransferase (EC 2.7.7.2), encoded by 1598_._311_._peg_._245 and 1598_._311_._peg_._245.
- 3 H2O + GTP -> PPi + Formate + 3 H+ + 2,5-Diamino-6-(5'-phosphoribosylamino)-4-pyrimidineone in the cytosol. GTP 7,8-8,9-dihydrolase (diphosphate-forming) (EC 3.5.4.25), encoded by 1598_._311_._peg_._1824.
- H2O + H+ + 2,5-Diamino-6-(5'-phosphoribosylamino)-4-pyrimidineone -> NH3 + 5-Amino-6--5-phosphoribosylaminouracil in the cytosol. 2,5-Diamino-6-hydroxy-4-(5-phosphoribosylamino)-pyrimidine 2-aminohydrolase (EC 3.5.4.26), encoded by 1598_._311_._peg_._1822 and 1598_._311_._peg_._1822.
- NADP + 5-Amino-6--5-phosphoribitylaminouracil <-> NADPH + H+ + 5-Amino-6--5-phosphoribosylaminouracil in the cytosol. 5-amino-6-(5-phosphoribitylamino)uracil:NADP+ 1'-oxidoreductase (EC 1.1.1.193), encoded by 1598_._311_._peg_._1822 or 1598_._311_._peg_._1822.

Genes: 1598_._311_._peg_._1824, 1598_._311_._peg_._494, 1598_._311_._peg_._245, 1598_._311_._peg_._1825, 1598_._311_._peg_._1823, 1598_._311_._peg_._1822